Mismatch repair - Devosia sp. MC521
KEGG pathway devo03430
Organism: Devosia sp. MC521 (Prokaryotes > Bacteria > Alphaproteobacteria > Devosia)
Derived from the reference map by orthology, which does not show that the pathway is active here.
Class: Genetic Information Processing > Replication and repair

DNA mismatch repair (MMR) is a highly conserved biological pathway that plays a key role in maintaining genomic stability. MMR corrects DNA mismatches generated during DNA replication, thereby preventing mutations from becoming permanent in dividing cells. MMR also suppresses homologous recombination and was recently shown to play a role in DNA damage signaling. Defects in MMR are associated with genome-wide instability, predisposition to certain types of cancer including HNPCC, resistance to certain chemotherapeutic agents, and abnormalities in meiosis and sterility in mammalian systems. The Escherichia coli MMR pathway has been extensively studied and is well characterized. In E. coli, the mismatch-activated MutS-MutL-ATP complex licenses MutH to incise the nearest unmethylated GATC sequence. UvrD and an exonuclease generate a gap. This gap is filled by pol III and DNA ligase. The GATC sites are then methylated by Dam. Several human MMR proteins have been identified based on their homology to E. coli MMR proteins. These include human homologs of MutS and MutL. Although E. coli MutS and MutL proteins are homodimers, human MutS and MutL homologs are heterodimers. The role of hemimethylated dGATC sites as a signal for strand discrimination is not conserved from E. coli to human. Human MMR is presumed to be nick-directed in vivo, and is thought to discriminate daughter and template strands using a strand-specific nick.

Genes:
* mutS (H4N61_17625): DNA mismatch repair protein MutS [K03555]
* mutL (H4N61_02285): DNA mismatch repair endonuclease MutL [K03572]
* H4N61_11785: UvrD-helicase domain-containing protein [K03657; EC 5.6.2.4]
* H4N61_02325: exodeoxyribonuclease VII large subunit [K03601; EC 3.1.11.6]
* H4N61_01895: exodeoxyribonuclease VII small subunit [K03602; EC 3.1.11.6]
* recJ (H4N61_06145): single-stranded-DNA-specific exonuclease RecJ [K07462; EC 3.1.-.-]
* ssb (H4N61_10015): single-stranded DNA-binding protein [K03111]
* dnaE (H4N61_07700): DNA polymerase III subunit alpha [K02337; EC 2.7.7.7]
* H4N61_17060: error-prone DNA polymerase [K02337; EC 2.7.7.7]
* H4N61_00010: DNA polymerase III subunit beta [K02338; EC 2.7.7.7]
* H4N61_01660: DNA polymerase III subunit gamma/tau [K02343; EC 2.7.7.7]
* holA (H4N61_17235): DNA polymerase III subunit delta [K02340; EC 2.7.7.7]
* dnaQ (H4N61_17295): DNA polymerase III subunit epsilon [K02342; EC 2.7.7.7]
* H4N61_04845: DNA polymerase III subunit chi [K02339; EC 2.7.7.7]
* ligA (H4N61_11805): NAD-dependent DNA ligase LigA [K01972; EC 6.5.1.2]
